One subsystem of 1031746.3 (emmamglass/PATHGENN), a genome-scale metabolic model of Campylobacter hyointestinalis subsp. hyointestinalis LMG 9260: 6 reactions and 7 genes.
The model file names no subsystems; reactions are grouped by the subsystem or pathway that their identifiers have in BiGG, VMH, KEGG or MetaCyc, so a group may be only a fragment of its pathway.
The model names genes by KEGG entries, such as mth:MTH_1299. These are probably homologs, not this organism's own genes.

1. Hydrogen:Coenzyme F420 Oxidoreductase, EC 1.12.98.1
   H+ + Coenzyme F420 + H2 <-> Reduced coenzyme F420  (cytosol)
   Genes: mth:MTH_1299

2. carbon-monoxide,water:ferredoxin oxidoreductase, EC 1.2.7.4
   CO2 + 3 H+ + Reducedferredoxin <-> H2O + CO + Oxidizedferredoxin  (cytosol)
   Genes: dhy:DESAM_22496 or dto:TOL2_C38120

3. 5,10-methylenetetrahydromethanopterin:glycine hydroxymethyltransferase, EC 2.1.2.-, 2.1.2.1
   H4MPT + L-Serine <-> 5,10-Methylenetetrahydromethanopterin + H2O + Glycine  (cytosol)
   Genes: chyo:CHH_0619

4. Fructose-Bisphosphate Aldolase, Putative, EC 4.1.2.13
   Glycerone-phosphate + Glyceraldehyde3-phosphate <-> D-fructose-1,6-bisphosphate  (cytosol)
   Genes: chyo:CHH_1184

5. Fructose-1,6-Bisphosphatase, Putative / D-Fructose-1,6-Bisphosphate 1-Phosphohydrolase, Putative / Fbpase, Putative, EC 3.1.3.11
   D-fructose-1,6-bisphosphate + H2O <-> D-fructose-6-phosphate + Phosphate  (cytosol)
   Genes: chyo:CHH_0722

6. Formate dehydrogenase (NADP+), EC 1.17.1.10, 1.2.1.43
   NADP + Formate -> NADPH + CO2  (cytosol)
   Genes: geb:GM18_3695

Genes: mth:MTH_1299, chyo:CHH_0722, dhy:DESAM_22496, dto:TOL2_C38120, chyo:CHH_0619, chyo:CHH_1184, geb:GM18_3695

Subsystem: Methane metabolism